Akkermansia muciniphila ATCC BAA-835 (cgj-tang/MAMBO_MCMC_run): Folate Metabolism
Organism: Akkermansia muciniphila
17 reactions and 12 genes.
The model file names no subsystems; reactions are grouped by the subsystem or pathway that their identifiers have in BiGG, VMH, KEGG or MetaCyc, so a group may be only a fragment of its pathway.

1. alkaline phosphatase (Dihydroneopterin), EC 3.1.3.1
   7,8-dihydroneopterin 3'-triphosphate(4-) + 3 H2O => Dihydroneopterin + 2 H+ + 3 phosphate  (cytosol)
   Genes: 349741.23.peg.1029

2. dihydroneopterin aldolase, EC 4.1.2.25
   Dihydroneopterin => 6-hydroxymethyl dihydropterin + glycolaldehyde  (cytosol)
   Genes: 349741.23.peg.1660

3. Glycolaldehyde dehydrogenase, EC 1.2.1.21
   glycolaldehyde + H2O + NAD+ => glycolate + 2 H+ + NADH  (cytosol)

4. Meso-diaminopimelate D-dehydrogenase, EC 1.4.1.16
   meso-2,6-Diaminoheptanedioate + H2O + NADP+ <=> H+ + L-2-Amino-6-oxopimelate + NADPH + Ammonium  (cytosol)
   Genes: 349741.23.peg.675

5. dihydrofolate reductase, EC 1.5.1.3
   7,8-Dihydrofolate + NADP+ <=> Folate + NADPH  (cytosol)
   Genes: 349741.23.peg.2406

6. folylpolyglutamate synthetase, EC 6.3.2.17
   ATP + 4 L-glutamate(1-) + 5,6,7,8-Tetrahydrofolate => pentaglutamyl folate (THF) + ADP + 3 H2O + H+ + phosphate  (cytosol)
   Genes: 349741.23.peg.1043

7. TetrahydrofolateL-glutamate gamma-ligase (ADP-forming), EC 6.3.2.17
   ATP + L-glutamate(1-) + 5,6,7,8-Tetrahydrofolate => ADP + H+ + phosphate + Tetrahydrofolyl-[Glu](2)  (cytosol)
   Genes: 349741.23.peg.1090 and 349741.23.peg.1090

8. 5-formethyltetrahydrofolate cyclo-ligase, EC 6.3.3.2
   5-formyltetrahydrofolate(2-) + ATP => ADP + 5,10-Methenyltetrahydrofolate + phosphate  (cytosol)
   Genes: 349741.23.peg.2086

9. methenyltetrahydrofolate cyclohydrolase, EC 3.5.4.9
   H2O + 5,10-Methenyltetrahydrofolate <=> 10-Formyltetrahydrofolate + H+  (cytosol)
   Genes: (349741.23.peg.1945 and 349741.23.peg.1945) or 349741.23.peg.2207

10. folylpolyglutamate synthetase (10fthf), EC 6.3.2.17
   10-Formyltetrahydrofolate + ATP + 4 L-glutamate(1-) => 10-formyltetrahydrofolate-[Glu](5) + ADP + 3 H2O + H+ + phosphate  (cytosol)
   Genes: 349741.23.peg.1090 and 349741.23.peg.1090

11. methylenetetrahydrofolate dehydrogenase (NADP), EC 1.5.1.5
   5,10-Methylenetetrahydrofolate + NADP+ <=> 5,10-Methenyltetrahydrofolate + NADPH  (cytosol)
   Genes: 349741.23.peg.1945 and 349741.23.peg.1945

12. methylenetetrahydrofolate dehydrogenase (NAD), EC 1.5.1.5
   5,10-Methylenetetrahydrofolate + NAD+ <=> 5,10-Methenyltetrahydrofolate + NADH  (cytosol)

13. Formate-tetrahydrofolate ligase, EC 6.3.2.17
   ATP + Formate + 5,6,7,8-Tetrahydrofolate => 10-Formyltetrahydrofolate + ADP + phosphate  (cytosol)
   Genes: 349741.23.peg.2207

14. 2-amino-4-hydroxy-6-hydroxymethyldihydropteridine diphosphokinase, EC 2.7.6.3
   2-Amino-4-hydroxy-6-hydroxymethyl-7,8-dihydropteridine + ATP => 2-Amino-4-hydroxy-6-hydroxymethyl-7,8-dihydropteridine diphosphate + AMP + H+  (cytosol)
   Genes: 349741.23.peg.303

15. dihydropteroate synthase, EC 2.5.1.15
   2-Amino-4-hydroxy-6-hydroxymethyl-7,8-dihydropteridine diphosphate + 4-Aminobenzoate => Dihydropteroate + Diphosphate  (cytosol)
   Genes: 349741.23.peg.1624

16. methylenetetrahydrofolate reductase NADPH2, EC 1.5.1.20
   5-Methyltetrahydrofolate + NADP+ <=> 2 H+ + 5,10-Methylenetetrahydrofolate + NADPH  (cytosol)
   Genes: 349741.23.peg.1244

17. 5-methyltetrahydrofolate:NAD+ oxidoreductase One carbon pool by folate / Methane metabolism EC:1.5.1.20
   5-Methyltetrahydrofolate + NAD+ <=> 2 H+ + 5,10-Methylenetetrahydrofolate + NADH  (cytosol)
   Genes: 349741.23.peg.1244